Propanoate metabolism - Mesorhizobium sp. NBSH29
KEGG pathway mesn00640
Organism: Mesorhizobium sp. NBSH29
Projected from a reference pathway through KEGG orthologs, so not all of it need apply to this organism.
Only part of this genome's gene assignments is listed here.
Class: Metabolism > Carbohydrate metabolism

Reactions
* 3-Oxopropanoate => Acetyl-CoA. 3-Oxopropanoate + CoA + NAD+ <=> Acetyl-CoA + CO2 + NADH + H+ (R00705, EC 1.2.1.18, 1.2.1.27). Catalysed by malonate-semialdehyde dehydrogenase (acetylating) / methylmalonate-semialdehyde dehydrogenase: mmsA (GA830_03620).
* 3-Oxopropanoate => Acetyl-CoA. 3-Oxopropanoate + CoA + NADP+ <=> Acetyl-CoA + CO2 + NADPH + H+ (R00706, EC 1.2.1.18). Catalysed by malonate-semialdehyde dehydrogenase (acetylating) / methylmalonate-semialdehyde dehydrogenase: mmsA.
* (R)-Methylmalonyl-CoA <=> Succinyl-CoA (R00833, EC 5.4.99.2). Catalysed by methylmalonyl-CoA mutase: scpA (GA830_10760).
* (2S,3R)-3-Hydroxybutane-1,2,3-tricarboxylate <=> Succinate. (2S,3R)-3-Hydroxybutane-1,2,3-tricarboxylate <=> Pyruvate + Succinate (R00409, EC 4.1.3.30). Catalysed by isocitrate/methylisocitrate lyase: aceA (GA830_08670).
* Propanoyl-CoA <=> Propionyladenylate. Propionyladenylate + CoA <=> AMP + Propanoyl-CoA (R00926, EC 6.2.1.1). Catalysed by acetyl-CoA synthetase: acs (GA830_03245).
* Propionyladenylate <=> Propanoate. ATP + Propanoate <=> Diphosphate + Propionyladenylate (R01354, EC 6.2.1.1). Catalysed by acetyl-CoA synthetase: acs.
* 3-Oxopropanoate <=> beta-Alanine. L-Alanine + 3-Oxopropanoate <=> Pyruvate + beta-Alanine (R00907, EC 2.6.1.18). Catalysed by beta-alanine--pyruvate transaminase: GA830_16985.
* Acetyl-CoA => Malonyl-CoA. ATP + Acetyl-CoA + HCO3- <=> ADP + Orthophosphate + Malonyl-CoA (R00742, EC 6.4.1.2). Catalysed by acetyl-CoA carboxylase, biotin carboxylase subunit: accC (GA830_14720).
* (S)-Methylmalonate semialdehyde => Propanoyl-CoA. (S)-Methylmalonate semialdehyde + CoA + NAD+ <=> Propanoyl-CoA + CO2 + NADH + H+ (R00935, EC 1.2.1.27). Catalysed by malonate-semialdehyde dehydrogenase (acetylating) / methylmalonate-semialdehyde dehydrogenase: mmsA.
* Succinate <=> Succinyl-CoA. ATP + Succinate + CoA <=> ADP + Orthophosphate + Succinyl-CoA (R00405, EC 6.2.1.5). Catalysed by succinyl-CoA synthetase alpha subunit: sucD (GA830_04205); succinyl-CoA synthetase beta subunit: sucC (GA830_04200).
